Protein Acetylation and Deacetylation in Bacteria|Methylcitrate cycle|Ketoisovalerate oxidoreductase|Pyruvate metabolism II: acetyl-CoA, acetogenesis from pyruvate in an organism or community that the file does not name
Subsystem of TBepimetabat3207Balanced (celawson87/reverseEcology), a genome-scale metabolic model of an organism or community that the file does not name. It holds 3 reactions and 1 gene.

- ATP + CoA + Acetate + H+ ⇌ PPi + Acetyl-CoA + AMP in the cytoplasm. Acetate:CoA ligase (AMP-forming) (EC 6.2.1.1), encoded by kb|g.236056.CDS.28.
- ATP + H+ + Propionate → PPi + Propionyladenylate in the cytoplasm. Propanoate:CoA ligase (AMP-forming) (EC 6.2.1.1, 6.2.1.17), encoded by kb|g.236056.CDS.28.
- CoA + Propionyladenylate → Propionyl-CoA + AMP in the cytoplasm. Propinol adenylate:CoA ligase (AMP-forming) (EC 6.2.1.1, 6.2.1.17), encoded by kb|g.236056.CDS.28.